De Novo Triacylglycerol Biosynthesis TG(16:0/20:4(5Z,8Z,11Z,14Z)/22:0) (SMP0089410, PW090430)

Organism: Rattus norvegicus
Category: Metabolic

Description:
A triglyceride (TG, triacylglycerol, TAG, or triacylglyceride) is an ester derived from glycerol and three fatty acids. Triglycerides are the main constituents of body fat in humans and other animals, as well as vegetable fat. They are also present in the blood to enable the bidirectional transference of adipose fat and blood glucose from the liver, and are a major component of human skin oils (Wikipedia). De novo biosynthesis of triglycerides is also known as the phosphatidic acid pathway, and it is mainly associated with the liver and adipose tissue. All membrane-localized enzymes are coloured dark green in the image. First, dihydroxyacetone phosphate (or glycerone phosphate) from glycolysis is used by the cytosolic enzyme glycerol-3-phosphate dehydrogenase [NAD(+)] to synthesize sn-glycerol 3-phosphate. Second, the mitochondrial outer membrane enzyme glycerol-3-phosphate acyltransferase esterifies an acyl-group to the sn-1 position of sn-glycerol 3-phosphate to form 1-acyl-sn-glycerol 3-phosphate (lysophosphatidic acid or LPA). The next three steps are localized to the endoplasmic reticulum membrane. The enzyme 1-acyl-sn-glycerol-3-phosphate acyltransferase converts LPA into phosphatidic acid (1,2-diacyl-sn-glycerol 3-phosphate) by esterifying an acyl-group to the sn-2 position of the glycerol backbone. Next, magnesium-dependent phosphatidate phosphatase catalyzes the conversion of phosphatidic acid into diacylglycerol. Last, the enzyme diacylglycerol O-acyltransferase synthesizes triacylglycerol from diacylglycerol and a fatty acyl-CoA.

Reactions and transport:
1. NADH + Dihydroxyacetone phosphate + Hydrogen Ion => NAD + Glycerol 3-phosphate; catalyst: Glycerol-3-phosphate dehydrogenase [NAD(+)], cytoplasmic (Gpd1l)
2. Palmityl-CoA + Glycerol 3-phosphate => Coenzyme A + LPA(16:0/0:0); catalyst: Glycerol-3-phosphate acyltransferase 2, mitochondrial (Gpat2)
3. Transport: LPA(16:0/0:0) [Mitochondrial Outer Membrane] => LPA(16:0/0:0) [Endoplasmic Reticulum Membrane]
4. Arachidonyl-CoA + LPA(16:0/0:0) => Coenzyme A + PA(16:0/20:4(5Z,8Z,11Z,14Z)); catalyst: 1-acylglycerol-3-phosphate O-acyltransferase 1
5. Water + PA(16:0/20:4(5Z,8Z,11Z,14Z)) => DG(16:0/20:4(5Z,8Z,11Z,14Z)/0:0) + Phosphate; catalyst: Lipin 2
6. DG(16:0/20:4(5Z,8Z,11Z,14Z)/0:0) + Docosanoyl-CoA => Coenzyme A + TG(16:0/20:4(5Z,8Z,11Z,14Z)/22:0); catalyst: Diacylglycerol O-acyltransferase (Dgat1)

Linked pathways:
Glycolysis via Dihydroxyacetone phosphate

Proteins:
Glycerol-3-phosphate dehydrogenase [NAD(+)] (Gpd1l, D3ZAP9); Glycerol-3-phosphate acyltransferase 2, mitochondrial (Gpat2, D3ZI76); 1-acylglycerol-3-phosphate O-acyltransferase 1; Lipin 2; Diacylglycerol O-acyltransferase 1 (Dgat1, Q9ERM3)

Metabolites:
Arachidonyl-CoA; Coenzyme A; DG(16:0/20:4(5Z,8Z,11Z,14Z)/0:0); Dihydroxyacetone phosphate; Docosanoyl-CoA; Glycerol 3-phosphate; Hydrogen Ion; LPA(16:0/0:0); NAD; NADH; PA(16:0/20:4(5Z,8Z,11Z,14Z)); Palmityl-CoA; Phosphate; TG(16:0/20:4(5Z,8Z,11Z,14Z)/22:0); Water